One subsystem of 2026093.4 (emmamglass/bacterialvaginosis_interactions), a genome-scale metabolic model of Bifidobacteriaceae bacterium NR016: 12 reactions and 12 genes.
The model file names no subsystems; reactions are grouped by the subsystem or pathway that their identifiers have in BiGG, VMH, KEGG or MetaCyc, so a group may be only a fragment of its pathway.
Identifiers like poc:NCTC13071_01717 are KEGG genes, often of other species, which seem to stand in for this genome's matching genes.

- H2O + NAD → AMP + 2 H+ + Nicotinamide ribonucleotide in the cytosol. NAD diphosphatase (EC 3.6.1.22, 3.6.1.9), encoded by poc:NCTC13071_01717.
- Nicotinamide ribonucleotide + H2O ⇌ NH3 + Nicotinate ribonucleotide in the cytosol. Nicotinamide-D-ribonucleotide amidohydrolase (EC 3.5.1.42), encoded by gva:HMPREF0424_1022.
- Nicotinate ribonucleotide + PPi ⇌ PRPP + Niacin in the cytosol. Nicotinate Phosphoribosyltransferase (EC 2.4.2.11), encoded by gva:HMPREF0424_0330 or aaxa:NCTC10138_01451.
- H2O + Nicotinamide ⇌ NH3 + Niacin in the cytosol. Nicotinamidase (EC 3.5.1.19, 3.5.1.4), encoded by tep:TepRe1_1603.
- H2O + Nicotinate ribonucleotide → Nicotinate D-ribonucleoside + Phosphate in the cytosol. Nicotinate D-ribonucleotide phosphohydrolase (EC 3.1.3.5), encoded by bana:BARAN1_0251.
- Deamido-NAD + H2O ⇌ AMP + 2 H+ + Nicotinate ribonucleotide in the cytosol. Deamino-NAD+ nucleotidohydrolase (EC 3.6.1.22, 3.6.1.9), encoded by poc:NCTC13071_01717.
- ATP + Nicotinate ribonucleotide → PPi + Deamido-NAD in the cytosol. Atp:Nicotinamide-Nucleotide Adenylyltransferase, Nucleus (EC 2.7.7.1, 2.7.7.18), encoded by mul:MUL_3692 or gva:HMPREF0424_1016.
- H2O + ATP + L-Glutamine + Deamido-NAD → NAD + PPi + AMP + L-Glutamate + 2 H+ in the cytosol. Nad(+) Synthase (Glutamine-Hydrolysing) (EC 6.3.5.1), encoded by gva:HMPREF0424_0887.
- H2O + Nicotinamide ribonucleotide ⇌ N-Ribosylnicotinamide + Phosphate in the cytosol. Nicotinamide ribonucleotide phosphohydrolase (EC 3.1.3.5), encoded by bana:BARAN1_0251.
- H2O + N-Ribosylnicotinamide → Nicotinamide + beta-D-Ribofuranose + H+ in the cytosol. N-ribosylnicotinamide ribohydrolase (EC 3.2.2.-, 3.2.2.1), encoded by gva:HMPREF0424_0319 or gva:HMPREF0424_0577.
- ATP + Nicotinamide ribonucleotide ⇌ NAD + PPi in the cytosol. Atp:Nicotinamide-Nucleotide Adenylyltransferase, Nucleus (EC 2.7.7.1, 2.7.7.18), encoded by mul:MUL_3692 or gva:HMPREF0424_1016.
- ATP + NAD ⇌ NADP + ADP + H+ in the cytosol. Rxnbwi-19.X (EC 2.7.1.23), encoded by gva:HMPREF0424_0680.

Genes: gva:HMPREF0424_0330, aaxa:NCTC10138_01451, gva:HMPREF0424_1022, bana:BARAN1_0251, gva:HMPREF0424_0319, gva:HMPREF0424_0577, poc:NCTC13071_01717, gva:HMPREF0424_0887, mul:MUL_3692, gva:HMPREF0424_1016, gva:HMPREF0424_0680, tep:TepRe1_1603

Subsystem: Nicotinate and nicotinamide metabolism